Model Exported from COBRA Toolbox (emilpaulitz/PCM): lipid remodeling, cold stress (part 2 of 2)
Organism: an organism or community that the file does not name
154 reactions and 2 genes.

79. phytyl ester synthase, EC 2.3.1.-
   [FA0705] CoA 16:2(7Z,10Z) [(7Z,10Z)-Hexadecadienoyl-CoA] [chloroplastMembrane] + [GL0201] DG(16:1(7Z)_16:0) [chloroplastMembrane] => CoA [chloroplast] + [GL0301] TG(16:0_16:1(7Z)_16:2(7Z,10Z)) [plastoglobuli]
   Genes: ATTanz_1_1G50630 or ATTanz_1_3G35830

80. phytyl ester synthase, EC 2.3.1.-
   [FA0705] CoA 16:2(7Z,10Z) [(7Z,10Z)-Hexadecadienoyl-CoA] [chloroplastMembrane] + [GL0201] DG(16:1(7Z)/16:1(7Z)) [chloroplastMembrane] => CoA [chloroplast] + [GL0301] TG(16:1(7Z)_16:1(7Z)_16:2(7Z,10Z)) [plastoglobuli]
   Genes: ATTanz_1_1G50630 or ATTanz_1_3G35830

81. phytyl ester synthase, EC 2.3.1.-
   [FA0705] CoA 16:2(7Z,10Z) [(7Z,10Z)-Hexadecadienoyl-CoA] [chloroplastMembrane] + [GL0201] DG(16:1(7Z)_16:2(7Z,10Z)) [chloroplastMembrane] => CoA [chloroplast] + [GL0301] TG(16:1(7Z)_16:2(7Z,10Z)_16:2(7Z,10Z)) [plastoglobuli]
   Genes: ATTanz_1_1G50630 or ATTanz_1_3G35830

82. phytyl ester synthase, EC 2.3.1.-
   [FA0705] CoA 16:2(7Z,10Z) [(7Z,10Z)-Hexadecadienoyl-CoA] [chloroplastMembrane] + [GL0201] DG(16:2(7Z,10Z)/16:2(7Z,10Z)) [chloroplastMembrane] => CoA [chloroplast] + [GL0301] TG(16:2(7Z,10Z)/16:2(7Z,10Z)/16:2(7Z,10Z)) [plastoglobuli]
   Genes: ATTanz_1_1G50630 or ATTanz_1_3G35830

83. phytyl ester synthase, EC 2.3.1.-
   [FA0705] CoA 16:2(7Z,10Z) [(7Z,10Z)-Hexadecadienoyl-CoA] [chloroplastMembrane] + [GL0201] DG(16:2(7Z,10Z)/16:3(7Z,10Z,13Z)) [chloroplastMembrane] => CoA [chloroplast] + [GL0301] TG(16:2(7Z,10Z)_16:2(7Z,10Z)_16:3(7Z,10Z,13Z)) [plastoglobuli]
   Genes: ATTanz_1_1G50630 or ATTanz_1_3G35830

84. phytyl ester synthase, EC 2.3.1.-
   [FA0705] CoA 16:2(7Z,10Z) [(7Z,10Z)-Hexadecadienoyl-CoA] [chloroplastMembrane] + [GL0201] DG(18:1(9Z)/16:0), prokaryotic [chloroplastMembrane] => CoA [chloroplast] + [GL0301] TG(16:0_16:2(7Z,10Z)_18:1(9Z)) [plastoglobuli]
   Genes: ATTanz_1_1G50630 or ATTanz_1_3G35830

85. phytyl ester synthase, EC 2.3.1.-
   [FA0705] CoA 16:2(7Z,10Z) [(7Z,10Z)-Hexadecadienoyl-CoA] [chloroplastMembrane] + [GL0201] DG(18:1(9Z)/16:1(7Z)), prokaryotic [chloroplastMembrane] => CoA [chloroplast] + [GL0301] TG(16:1(7Z)_16:2(7Z,10Z)_18:1(9Z)) [plastoglobuli]
   Genes: ATTanz_1_1G50630 or ATTanz_1_3G35830

86. phytyl ester synthase, EC 2.3.1.-
   [FA0705] CoA 16:2(7Z,10Z) [(7Z,10Z)-Hexadecadienoyl-CoA] [chloroplastMembrane] + [GL0201] DG(18:1(9Z)/16:2(7Z,10Z)), prokaryotic [chloroplastMembrane] => CoA [chloroplast] + [GL0301] TG(16:2(7Z,10Z)_16:2(7Z,10Z)_18:1(9Z)) [plastoglobuli]
   Genes: ATTanz_1_1G50630 or ATTanz_1_3G35830

87. phytyl ester synthase, EC 2.3.1.-
   [FA0705] CoA 16:2(7Z,10Z) [(7Z,10Z)-Hexadecadienoyl-CoA] [chloroplastMembrane] + [GL0201] DG(18:2(9Z,12Z)/16:1(7Z)), prokaryotic [chloroplastMembrane] => CoA [chloroplast] + [GL0301] TG(16:1(7Z)_16:2(7Z,10Z)_18:2(9Z,12Z)) [plastoglobuli]
   Genes: ATTanz_1_1G50630 or ATTanz_1_3G35830

88. phytyl ester synthase, EC 2.3.1.-
   [FA0706] 16:0-acp [Hexadecanoyl-[acyl-carrier-protein]] [chloroplast] + [GL0201] DG(16:2(7Z,10Z)/16:2(7Z,10Z)) [chloroplastMembrane] => holo-[acyl-carrier-protein] [chloroplast] + [GL0301] TG(16:2(7Z,10Z)/16:2(7Z,10Z)/16:0) [plastoglobuli]
   Genes: ATTanz_1_1G50630 or ATTanz_1_3G35830

89. phytyl ester synthase, EC 2.3.1.-
   [FA0705] CoA 16:2(7Z,10Z) [(7Z,10Z)-Hexadecadienoyl-CoA] [chloroplastMembrane] + [GL0201] DG(18:2(9Z,12Z)/16:2(7Z,10Z)), prokaryotic [chloroplastMembrane] => CoA [chloroplast] + [GL0301] TG(16:2(7Z,10Z)_16:2(7Z,10Z)_18:2(9Z,12Z)) [plastoglobuli]
   Genes: ATTanz_1_1G50630 or ATTanz_1_3G35830

90. phytyl ester synthase, EC 2.3.1.-
   [FA0705] CoA 16:2(7Z,10Z) [(7Z,10Z)-Hexadecadienoyl-CoA] [chloroplastMembrane] + [GL0201] DG(18:2(9Z,12Z)/16:3(7Z,10Z,13Z)), prokaryotic [chloroplastMembrane] => CoA [chloroplast] + [GL0301] TG(16:2(7Z,10Z)_16:3(7Z,10Z,13Z)_18:2(9Z,12Z)) [plastoglobuli]
   Genes: ATTanz_1_1G50630 or ATTanz_1_3G35830

91. phytyl ester synthase, EC 2.3.1.-
   [FA0705] CoA 16:2(7Z,10Z) [(7Z,10Z)-Hexadecadienoyl-CoA] [chloroplastMembrane] + [GL0201] DG(18:3(9Z,12Z,15Z)/16:2(7Z,10Z)), prokaryotic [chloroplastMembrane] => CoA [chloroplast] + [GL0301] TG(16:2(7Z,10Z)_16:2(7Z,10Z)_18:3(9Z,12Z,15Z)) [plastoglobuli]
   Genes: ATTanz_1_1G50630 or ATTanz_1_3G35830

92. phytyl ester synthase, EC 2.3.1.-
   [FA0705] CoA 16:2(7Z,10Z) [(7Z,10Z)-Hexadecadienoyl-CoA] [chloroplastMembrane] + [GL0201] DG(18:3(9Z,12Z,15Z)/16:3(7Z,10Z,13Z)), prokaryotic [chloroplastMembrane] => CoA [chloroplast] + [GL0301] TG(16:2(7Z,10Z)_16:3(7Z,10Z,13Z)_18:3(9Z,12Z,15Z)) [plastoglobuli]
   Genes: ATTanz_1_1G50630 or ATTanz_1_3G35830

93. phytyl ester synthase, EC 2.3.1.-
   [FA0705] CoA 16:2(7Z,10Z) [(7Z,10Z)-Hexadecadienoyl-CoA] [chloroplastMembrane] + [GL0201] DG(18:1(9Z)_18:2(9Z,12Z)) [chloroplastMembrane] => CoA [chloroplast] + [GL0301] TG(16:2(7Z,10Z)_18:1(9Z)_18:2(9Z,12Z)) [plastoglobuli]
   Genes: ATTanz_1_1G50630 or ATTanz_1_3G35830

94. phytyl ester synthase, EC 2.3.1.-
   [FA0705] CoA 16:2(7Z,10Z) [(7Z,10Z)-Hexadecadienoyl-CoA] [chloroplastMembrane] + [GL0201] DG(18:2(9Z,12Z)/18:2(9Z,12Z)) [chloroplastMembrane] => CoA [chloroplast] + [GL0301] TG(16:2(7Z,10Z)_18:2(9Z,12Z)_18:2(9Z,12Z)) [plastoglobuli]
   Genes: ATTanz_1_1G50630 or ATTanz_1_3G35830

95. phytyl ester synthase, EC 2.3.1.-
   [FA0705] CoA 16:2(7Z,10Z) [(7Z,10Z)-Hexadecadienoyl-CoA] [chloroplastMembrane] + [GL0201] DG(18:3(9Z,12Z,15Z)/18:3(9Z,12Z,15Z)) [chloroplastMembrane] => CoA [chloroplast] + [GL0301] TG(16:2(7Z,10Z)_18:3(9Z,12Z,15Z)_18:3(9Z,12Z,15Z)) [plastoglobuli]
   Genes: ATTanz_1_1G50630 or ATTanz_1_3G35830

96. phytyl ester synthase, EC 2.3.1.-
   [FA0705] CoA 16:3(7Z,10Z,13Z) [(7Z,10Z,13Z)-Hexadecatrienoyl-CoA] [chloroplastMembrane] + [GL0201] DG(16:0/16:0) [chloroplastMembrane] => CoA [chloroplast] + [GL0301] TG(16:0/16:0/16:3(7Z,10Z,13Z)) [plastoglobuli]
   Genes: ATTanz_1_1G50630 or ATTanz_1_3G35830

97. phytyl ester synthase, EC 2.3.1.-
   [FA0705] CoA 16:3(7Z,10Z,13Z) [(7Z,10Z,13Z)-Hexadecatrienoyl-CoA] [chloroplastMembrane] + [GL0201] DG(16:1(7Z)_16:0) [chloroplastMembrane] => CoA [chloroplast] + [GL0301] TG(16:1(7Z)/16:0/16:3(7Z,10Z,13Z)) [plastoglobuli]
   Genes: ATTanz_1_1G50630 or ATTanz_1_3G35830

98. phytyl ester synthase, EC 2.3.1.-
   [FA0706] 16:0-acp [Hexadecanoyl-[acyl-carrier-protein]] [chloroplast] + [GL0201] DG(16:2(7Z,10Z)/16:3(7Z,10Z,13Z)) [chloroplastMembrane] => holo-[acyl-carrier-protein] [chloroplast] + [GL0301] TG(16:2(7Z,10Z)/16:3(7Z,10Z,13Z)/16:0) [plastoglobuli]
   Genes: ATTanz_1_1G50630 or ATTanz_1_3G35830

99. phytyl ester synthase, EC 2.3.1.-
   [FA0705] CoA 16:3(7Z,10Z,13Z) [(7Z,10Z,13Z)-Hexadecatrienoyl-CoA] [chloroplastMembrane] + [GL0201] DG(16:1(7Z)/16:1(7Z)) [chloroplastMembrane] => CoA [chloroplast] + [GL0301] TG(16:1(7Z)/16:1(7Z)/16:3(7Z,10Z,13Z)) [plastoglobuli]
   Genes: ATTanz_1_1G50630 or ATTanz_1_3G35830

100. phytyl ester synthase, EC 2.3.1.-
   [FA0705] CoA 16:3(7Z,10Z,13Z) [(7Z,10Z,13Z)-Hexadecatrienoyl-CoA] [chloroplastMembrane] + [GL0201] DG(16:1(7Z)_16:2(7Z,10Z)) [chloroplastMembrane] => CoA [chloroplast] + [GL0301] TG(16:1(7Z)_16:2(7Z,10Z)_16:3(7Z,10Z,13Z)) [plastoglobuli]
   Genes: ATTanz_1_1G50630 or ATTanz_1_3G35830

101. phytyl ester synthase, EC 2.3.1.-
   [FA0705] CoA 16:3(7Z,10Z,13Z) [(7Z,10Z,13Z)-Hexadecatrienoyl-CoA] [chloroplastMembrane] + [GL0201] DG(16:2(7Z,10Z)/16:2(7Z,10Z)) [chloroplastMembrane] => CoA [chloroplast] + [GL0301] TG(16:2(7Z,10Z)_16:2(7Z,10Z)_16:3(7Z,10Z,13Z)) [plastoglobuli]
   Genes: ATTanz_1_1G50630 or ATTanz_1_3G35830

102. phytyl ester synthase, EC 2.3.1.-
   [FA0705] CoA 16:3(7Z,10Z,13Z) [(7Z,10Z,13Z)-Hexadecatrienoyl-CoA] [chloroplastMembrane] + [GL0201] DG(16:2(7Z,10Z)/16:3(7Z,10Z,13Z)) [chloroplastMembrane] => CoA [chloroplast] + [GL0301] TG(16:2(7Z,10Z)/16:3(7Z,10Z,13Z)/16:3(7Z,10Z,13Z)) [plastoglobuli]
   Genes: ATTanz_1_1G50630 or ATTanz_1_3G35830

103. phytyl ester synthase, EC 2.3.1.-
   [FA0705] CoA 16:3(7Z,10Z,13Z) [(7Z,10Z,13Z)-Hexadecatrienoyl-CoA] [chloroplastMembrane] + [GL0201] DG(18:1(9Z)/16:0), prokaryotic [chloroplastMembrane] => CoA [chloroplast] + [GL0301] TG(18:1(9Z)/16:0/16:3(7Z,10Z,13Z)) [plastoglobuli]
   Genes: ATTanz_1_1G50630 or ATTanz_1_3G35830

104. phytyl ester synthase, EC 2.3.1.-
   [FA0705] CoA 16:3(7Z,10Z,13Z) [(7Z,10Z,13Z)-Hexadecatrienoyl-CoA] [chloroplastMembrane] + [GL0201] DG(18:1(9Z)/16:1(7Z)), prokaryotic [chloroplastMembrane] => CoA [chloroplast] + [GL0301] TG(18:1(9Z)/16:1(7Z)/16:3(7Z,10Z,13Z)) [plastoglobuli]
   Genes: ATTanz_1_1G50630 or ATTanz_1_3G35830

105. phytyl ester synthase, EC 2.3.1.-
   [FA0705] CoA 16:3(7Z,10Z,13Z) [(7Z,10Z,13Z)-Hexadecatrienoyl-CoA] [chloroplastMembrane] + [GL0201] DG(18:1(9Z)/16:2(7Z,10Z)), prokaryotic [chloroplastMembrane] => CoA [chloroplast] + [GL0301] TG(16:2(7Z,10Z)_16:3(7Z,10Z,13Z)_18:1(9Z)) [plastoglobuli]
   Genes: ATTanz_1_1G50630 or ATTanz_1_3G35830

106. phytyl ester synthase, EC 2.3.1.-
   [FA0705] CoA 16:3(7Z,10Z,13Z) [(7Z,10Z,13Z)-Hexadecatrienoyl-CoA] [chloroplastMembrane] + [GL0201] DG(18:2(9Z,12Z)/16:1(7Z)), prokaryotic [chloroplastMembrane] => CoA [chloroplast] + [GL0301] TG(16:1(7Z)_16:3(7Z,10Z,13Z)_18:2(9Z,12Z)) [plastoglobuli]
   Genes: ATTanz_1_1G50630 or ATTanz_1_3G35830

107. phytyl ester synthase, EC 2.3.1.-
   [FA0705] CoA 16:3(7Z,10Z,13Z) [(7Z,10Z,13Z)-Hexadecatrienoyl-CoA] [chloroplastMembrane] + [GL0201] DG(18:2(9Z,12Z)/16:2(7Z,10Z)), prokaryotic [chloroplastMembrane] => CoA [chloroplast] + [GL0301] TG(16:2(7Z,10Z)_16:3(7Z,10Z,13Z)_18:2(9Z,12Z)) [plastoglobuli]
   Genes: ATTanz_1_1G50630 or ATTanz_1_3G35830

108. phytyl ester synthase, EC 2.3.1.-
   [FA0706] 16:0-acp [Hexadecanoyl-[acyl-carrier-protein]] [chloroplast] + [GL0201] DG(18:1(9Z)/16:0), prokaryotic [chloroplastMembrane] => holo-[acyl-carrier-protein] [chloroplast] + [GL0301] TG(16:0_16:0_18:1(9Z)) [plastoglobuli]
   Genes: ATTanz_1_1G50630 or ATTanz_1_3G35830

109. phytyl ester synthase, EC 2.3.1.-
   [FA0705] CoA 16:3(7Z,10Z,13Z) [(7Z,10Z,13Z)-Hexadecatrienoyl-CoA] [chloroplastMembrane] + [GL0201] DG(18:2(9Z,12Z)/16:3(7Z,10Z,13Z)), prokaryotic [chloroplastMembrane] => CoA [chloroplast] + [GL0301] TG(18:2(9Z,12Z)/16:3(7Z,10Z,13Z)/16:3(7Z,10Z,13Z)) [plastoglobuli]
   Genes: ATTanz_1_1G50630 or ATTanz_1_3G35830

110. phytyl ester synthase, EC 2.3.1.-
   [FA0705] CoA 16:3(7Z,10Z,13Z) [(7Z,10Z,13Z)-Hexadecatrienoyl-CoA] [chloroplastMembrane] + [GL0201] DG(18:3(9Z,12Z,15Z)/16:2(7Z,10Z)), prokaryotic [chloroplastMembrane] => CoA [chloroplast] + [GL0301] TG(16:2(7Z,10Z)_16:3(7Z,10Z,13Z)_18:3(9Z,12Z,15Z)) [plastoglobuli]
   Genes: ATTanz_1_1G50630 or ATTanz_1_3G35830

111. phytyl ester synthase, EC 2.3.1.-
   [FA0705] CoA 16:3(7Z,10Z,13Z) [(7Z,10Z,13Z)-Hexadecatrienoyl-CoA] [chloroplastMembrane] + [GL0201] DG(18:3(9Z,12Z,15Z)/16:3(7Z,10Z,13Z)), prokaryotic [chloroplastMembrane] => CoA [chloroplast] + [GL0301] TG(18:3(9Z,12Z,15Z)/16:3(7Z,10Z,13Z)/16:3(7Z,10Z,13Z)) [plastoglobuli]
   Genes: ATTanz_1_1G50630 or ATTanz_1_3G35830

112. phytyl ester synthase, EC 2.3.1.-
   [FA0705] CoA 16:3(7Z,10Z,13Z) [(7Z,10Z,13Z)-Hexadecatrienoyl-CoA] [chloroplastMembrane] + [GL0201] DG(18:1(9Z)_18:2(9Z,12Z)) [chloroplastMembrane] => CoA [chloroplast] + [GL0301] TG(16:3(7Z,10Z,13Z)_18:1(9Z)_18:2(9Z,12Z)) [plastoglobuli]
   Genes: ATTanz_1_1G50630 or ATTanz_1_3G35830

113. phytyl ester synthase, EC 2.3.1.-
   [FA0705] CoA 16:3(7Z,10Z,13Z) [(7Z,10Z,13Z)-Hexadecatrienoyl-CoA] [chloroplastMembrane] + [GL0201] DG(18:2(9Z,12Z)/18:2(9Z,12Z)) [chloroplastMembrane] => CoA [chloroplast] + [GL0301] TG(16:3(7Z,10Z,13Z)_18:2(9Z,12Z)_18:2(9Z,12Z)) [plastoglobuli]
   Genes: ATTanz_1_1G50630 or ATTanz_1_3G35830

114. phytyl ester synthase, EC 2.3.1.-
   [FA0705] CoA 16:3(7Z,10Z,13Z) [(7Z,10Z,13Z)-Hexadecatrienoyl-CoA] [chloroplastMembrane] + [GL0201] DG(18:3(9Z,12Z,15Z)/18:3(9Z,12Z,15Z)) [chloroplastMembrane] => CoA [chloroplast] + [GL0301] TG(16:3(7Z,10Z,13Z)_18:3(9Z,12Z,15Z)_18:3(9Z,12Z,15Z)) [plastoglobuli]
   Genes: ATTanz_1_1G50630 or ATTanz_1_3G35830

115. phytyl ester synthase, EC 2.3.1.-
   [FA0706] 18:0-acp [Stearoyl-(acyl-carrier-protein)] [chloroplast] + [GL0201] DG(16:0/16:0) [chloroplastMembrane] => holo-[acyl-carrier-protein] [chloroplast] + [GL0301] TG(16:0/16:0/18:0) [plastoglobuli]
   Genes: ATTanz_1_1G50630 or ATTanz_1_3G35830

116. phytyl ester synthase, EC 2.3.1.-
   [FA0706] 18:0-acp [Stearoyl-(acyl-carrier-protein)] [chloroplast] + [GL0201] DG(16:1(7Z)_16:0) [chloroplastMembrane] => holo-[acyl-carrier-protein] [chloroplast] + [GL0301] TG(16:1(7Z)/16:0/18:0) [plastoglobuli]
   Genes: ATTanz_1_1G50630 or ATTanz_1_3G35830

117. phytyl ester synthase, EC 2.3.1.-
   [FA0706] 18:0-acp [Stearoyl-(acyl-carrier-protein)] [chloroplast] + [GL0201] DG(16:1(7Z)/16:1(7Z)) [chloroplastMembrane] => holo-[acyl-carrier-protein] [chloroplast] + [GL0301] TG(16:1(7Z)/16:1(7Z)/18:0) [plastoglobuli]
   Genes: ATTanz_1_1G50630 or ATTanz_1_3G35830

118. phytyl ester synthase, EC 2.3.1.-
   [FA0706] 16:0-acp [Hexadecanoyl-[acyl-carrier-protein]] [chloroplast] + [GL0201] DG(18:1(9Z)/16:1(7Z)), prokaryotic [chloroplastMembrane] => holo-[acyl-carrier-protein] [chloroplast] + [GL0301] TG(16:0_16:1(7Z)_18:1(9Z)) [plastoglobuli]
   Genes: ATTanz_1_1G50630 or ATTanz_1_3G35830

119. phytyl ester synthase, EC 2.3.1.-
   [FA0706] 18:0-acp [Stearoyl-(acyl-carrier-protein)] [chloroplast] + [GL0201] DG(16:1(7Z)_16:2(7Z,10Z)) [chloroplastMembrane] => holo-[acyl-carrier-protein] [chloroplast] + [GL0301] TG(16:1(7Z)/16:2(7Z,10Z)/18:0) [plastoglobuli]
   Genes: ATTanz_1_1G50630 or ATTanz_1_3G35830

120. phytyl ester synthase, EC 2.3.1.-
   [FA0706] 18:0-acp [Stearoyl-(acyl-carrier-protein)] [chloroplast] + [GL0201] DG(16:2(7Z,10Z)/16:2(7Z,10Z)) [chloroplastMembrane] => holo-[acyl-carrier-protein] [chloroplast] + [GL0301] TG(16:2(7Z,10Z)/16:2(7Z,10Z)/18:0) [plastoglobuli]
   Genes: ATTanz_1_1G50630 or ATTanz_1_3G35830

121. phytyl ester synthase, EC 2.3.1.-
   [FA0706] 18:0-acp [Stearoyl-(acyl-carrier-protein)] [chloroplast] + [GL0201] DG(16:2(7Z,10Z)/16:3(7Z,10Z,13Z)) [chloroplastMembrane] => holo-[acyl-carrier-protein] [chloroplast] + [GL0301] TG(16:2(7Z,10Z)/16:3(7Z,10Z,13Z)/18:0) [plastoglobuli]
   Genes: ATTanz_1_1G50630 or ATTanz_1_3G35830

122. phytyl ester synthase, EC 2.3.1.-
   [FA0706] 18:0-acp [Stearoyl-(acyl-carrier-protein)] [chloroplast] + [GL0201] DG(18:1(9Z)/16:0), prokaryotic [chloroplastMembrane] => holo-[acyl-carrier-protein] [chloroplast] + [GL0301] TG(18:1(9Z)/16:0/18:0) [plastoglobuli]
   Genes: ATTanz_1_1G50630 or ATTanz_1_3G35830

123. phytyl ester synthase, EC 2.3.1.-
   [FA0706] 18:0-acp [Stearoyl-(acyl-carrier-protein)] [chloroplast] + [GL0201] DG(18:1(9Z)/16:1(7Z)), prokaryotic [chloroplastMembrane] => holo-[acyl-carrier-protein] [chloroplast] + [GL0301] TG(18:1(9Z)/16:1(7Z)/18:0) [plastoglobuli]
   Genes: ATTanz_1_1G50630 or ATTanz_1_3G35830

124. phytyl ester synthase, EC 2.3.1.-
   [FA0706] 18:0-acp [Stearoyl-(acyl-carrier-protein)] [chloroplast] + [GL0201] DG(18:1(9Z)/16:2(7Z,10Z)), prokaryotic [chloroplastMembrane] => holo-[acyl-carrier-protein] [chloroplast] + [GL0301] TG(18:1(9Z)/16:2(7Z,10Z)/18:0) [plastoglobuli]
   Genes: ATTanz_1_1G50630 or ATTanz_1_3G35830

125. phytyl ester synthase, EC 2.3.1.-
   [FA0706] 18:0-acp [Stearoyl-(acyl-carrier-protein)] [chloroplast] + [GL0201] DG(18:2(9Z,12Z)/16:1(7Z)), prokaryotic [chloroplastMembrane] => holo-[acyl-carrier-protein] [chloroplast] + [GL0301] TG(18:2(9Z,12Z)/16:1(7Z)/18:0) [plastoglobuli]
   Genes: ATTanz_1_1G50630 or ATTanz_1_3G35830

126. phytyl ester synthase, EC 2.3.1.-
   [FA0706] 18:0-acp [Stearoyl-(acyl-carrier-protein)] [chloroplast] + [GL0201] DG(18:2(9Z,12Z)/16:2(7Z,10Z)), prokaryotic [chloroplastMembrane] => holo-[acyl-carrier-protein] [chloroplast] + [GL0301] TG(18:2(9Z,12Z)/16:2(7Z,10Z)/18:0) [plastoglobuli]
   Genes: ATTanz_1_1G50630 or ATTanz_1_3G35830

127. phytyl ester synthase, EC 2.3.1.-
   [FA0706] 18:0-acp [Stearoyl-(acyl-carrier-protein)] [chloroplast] + [GL0201] DG(18:2(9Z,12Z)/16:3(7Z,10Z,13Z)), prokaryotic [chloroplastMembrane] => holo-[acyl-carrier-protein] [chloroplast] + [GL0301] TG(18:2(9Z,12Z)/16:3(7Z,10Z,13Z)/18:0) [plastoglobuli]
   Genes: ATTanz_1_1G50630 or ATTanz_1_3G35830

128. phytyl ester synthase, EC 2.3.1.-
   [FA0706] 18:0-acp [Stearoyl-(acyl-carrier-protein)] [chloroplast] + [GL0201] DG(18:3(9Z,12Z,15Z)/16:2(7Z,10Z)), prokaryotic [chloroplastMembrane] => holo-[acyl-carrier-protein] [chloroplast] + [GL0301] TG(18:3(9Z,12Z,15Z)/16:2(7Z,10Z)/18:0) [plastoglobuli]
   Genes: ATTanz_1_1G50630 or ATTanz_1_3G35830

129. phytyl ester synthase, EC 2.3.1.-
   [FA0706] 18:0-acp [Stearoyl-(acyl-carrier-protein)] [chloroplast] + [GL0201] DG(18:3(9Z,12Z,15Z)/16:3(7Z,10Z,13Z)), prokaryotic [chloroplastMembrane] => holo-[acyl-carrier-protein] [chloroplast] + [GL0301] TG(18:3(9Z,12Z,15Z)/16:3(7Z,10Z,13Z)/18:0) [plastoglobuli]
   Genes: ATTanz_1_1G50630 or ATTanz_1_3G35830

130. phytyl ester synthase, EC 2.3.1.-
   [FA0706] 18:0-acp [Stearoyl-(acyl-carrier-protein)] [chloroplast] + [GL0201] DG(18:1(9Z)_18:2(9Z,12Z)) [chloroplastMembrane] => holo-[acyl-carrier-protein] [chloroplast] + [GL0301] TG(18:1(9Z)/18:2(9Z,12Z)/18:0) [plastoglobuli]
   Genes: ATTanz_1_1G50630 or ATTanz_1_3G35830

131. phytyl ester synthase, EC 2.3.1.-
   [FA0706] 18:0-acp [Stearoyl-(acyl-carrier-protein)] [chloroplast] + [GL0201] DG(18:2(9Z,12Z)/18:2(9Z,12Z)) [chloroplastMembrane] => holo-[acyl-carrier-protein] [chloroplast] + [GL0301] TG(18:2(9Z,12Z)/18:2(9Z,12Z)/18:0) [plastoglobuli]
   Genes: ATTanz_1_1G50630 or ATTanz_1_3G35830

132. phytyl ester synthase, EC 2.3.1.-
   [FA0706] 18:0-acp [Stearoyl-(acyl-carrier-protein)] [chloroplast] + [GL0201] DG(18:3(9Z,12Z,15Z)/18:3(9Z,12Z,15Z)) [chloroplastMembrane] => holo-[acyl-carrier-protein] [chloroplast] + [GL0301] TG(18:3(9Z,12Z,15Z)/18:3(9Z,12Z,15Z)/18:0) [plastoglobuli]
   Genes: ATTanz_1_1G50630 or ATTanz_1_3G35830

133. phytyl ester synthase, EC 2.3.1.-
   [FA0706] 18:1(9Z)-acp [Oleoyl-(acyl-carrier-protein)] [chloroplast] + [GL0201] DG(16:0/16:0) [chloroplastMembrane] => holo-[acyl-carrier-protein] [chloroplast] + [GL0301] TG(16:0_16:0_18:1(9Z)) [plastoglobuli]
   Genes: ATTanz_1_1G50630 or ATTanz_1_3G35830

134. phytyl ester synthase, EC 2.3.1.-
   [FA0706] 18:1(9Z)-acp [Oleoyl-(acyl-carrier-protein)] [chloroplast] + [GL0201] DG(16:1(7Z)_16:0) [chloroplastMembrane] => holo-[acyl-carrier-protein] [chloroplast] + [GL0301] TG(16:0_16:1(7Z)_18:1(9Z)) [plastoglobuli]
   Genes: ATTanz_1_1G50630 or ATTanz_1_3G35830

135. phytyl ester synthase, EC 2.3.1.-
   [FA0706] 18:1(9Z)-acp [Oleoyl-(acyl-carrier-protein)] [chloroplast] + [GL0201] DG(16:1(7Z)/16:1(7Z)) [chloroplastMembrane] => holo-[acyl-carrier-protein] [chloroplast] + [GL0301] TG(16:1(7Z)_16:1(7Z)_18:1(9Z)) [plastoglobuli]
   Genes: ATTanz_1_1G50630 or ATTanz_1_3G35830

136. phytyl ester synthase, EC 2.3.1.-
   [FA0706] 18:1(9Z)-acp [Oleoyl-(acyl-carrier-protein)] [chloroplast] + [GL0201] DG(16:1(7Z)_16:2(7Z,10Z)) [chloroplastMembrane] => holo-[acyl-carrier-protein] [chloroplast] + [GL0301] TG(16:1(7Z)_16:2(7Z,10Z)_18:1(9Z)) [plastoglobuli]
   Genes: ATTanz_1_1G50630 or ATTanz_1_3G35830

137. galactolipid galactosyltransferase, EC 2.4.1.184
   [GL0501] MGDG(18:2(9Z,12Z)_18:3(9Z,12Z,15Z)) + [GL0501] MGDG(16:0/18:2(9Z,12Z)), eukaryotic => [GL0201] DG(18:2(9Z,12Z)_18:3(9Z,12Z,15Z)) + [GL0501] DGDG(16:0/18:2(9Z,12Z)), eukaryotic  (chloroplastMembrane)

138. phytyl ester synthase, EC 2.3.1.-
   [FA0706] 18:1(9Z)-acp [Oleoyl-(acyl-carrier-protein)] [chloroplast] + [GL0201] DG(18:2(9Z,12Z)_18:3(9Z,12Z,15Z)) [chloroplastMembrane] => holo-[acyl-carrier-protein] [chloroplast] + [GL0301] TG(18:1(9Z)_18:2(9Z,12Z)_18:3(9Z,12Z,15Z)) [plastoglobuli]
   Genes: ATTanz_1_1G50630 or ATTanz_1_3G35830

139. phytyl ester synthase, EC 2.3.1.-
   [FA0705] CoA 18:2(9Z,12Z) [Linoleoyl-CoA] [chloroplastMembrane] + [GL0201] DG(18:2(9Z,12Z)_18:3(9Z,12Z,15Z)) [chloroplastMembrane] => CoA [chloroplast] + [GL0301] TG(18:2(9Z,12Z)_18:2(9Z,12Z)_18:3(9Z,12Z,15Z)) [plastoglobuli]
   Genes: ATTanz_1_1G50630 or ATTanz_1_3G35830

140. phytyl ester synthase, EC 2.3.1.-
   [FA0705] CoA 18:3(9Z,12Z,15Z) [Linolenoyl-CoA] [chloroplastMembrane] + [GL0201] DG(18:2(9Z,12Z)_18:3(9Z,12Z,15Z)) [chloroplastMembrane] => CoA [chloroplast] + [GL0301] TG(18:2(9Z,12Z)_18:3(9Z,12Z,15Z)_18:3(9Z,12Z,15Z)) [plastoglobuli]
   Genes: ATTanz_1_1G50630 or ATTanz_1_3G35830

141. phytyl ester synthase, EC 2.3.1.-
   [FA0706] 16:0-acp [Hexadecanoyl-[acyl-carrier-protein]] [chloroplast] + [GL0201] DG(18:2(9Z,12Z)_18:3(9Z,12Z,15Z)) [chloroplastMembrane] => holo-[acyl-carrier-protein] [chloroplast] + [GL0301] TG(16:0_18:2(9Z,12Z)_18:3(9Z,12Z,15Z)) [plastoglobuli]
   Genes: ATTanz_1_1G50630 or ATTanz_1_3G35830

142. phytyl ester synthase, EC 2.3.1.-
   [FA0705] CoA 16:1(7Z) [cis-hexadec-7-enoyl-CoA] [chloroplastMembrane] + [GL0201] DG(18:2(9Z,12Z)_18:3(9Z,12Z,15Z)) [chloroplastMembrane] => CoA [chloroplast] + [GL0301] TG(16:1(7Z)_18:2(9Z,12Z)_18:3(9Z,12Z,15Z)) [plastoglobuli]
   Genes: ATTanz_1_1G50630 or ATTanz_1_3G35830

143. phytyl ester synthase, EC 2.3.1.-
   [FA0705] CoA 16:2(7Z,10Z) [(7Z,10Z)-Hexadecadienoyl-CoA] [chloroplastMembrane] + [GL0201] DG(18:2(9Z,12Z)_18:3(9Z,12Z,15Z)) [chloroplastMembrane] => CoA [chloroplast] + [GL0301] TG(16:2(7Z,10Z)_18:2(9Z,12Z)_18:3(9Z,12Z,15Z)) [plastoglobuli]
   Genes: ATTanz_1_1G50630 or ATTanz_1_3G35830

144. phytyl ester synthase, EC 2.3.1.-
   [FA0705] CoA 16:3(7Z,10Z,13Z) [(7Z,10Z,13Z)-Hexadecatrienoyl-CoA] [chloroplastMembrane] + [GL0201] DG(18:2(9Z,12Z)_18:3(9Z,12Z,15Z)) [chloroplastMembrane] => CoA [chloroplast] + [GL0301] TG(16:3(7Z,10Z,13Z)_18:2(9Z,12Z)_18:3(9Z,12Z,15Z)) [plastoglobuli]
   Genes: ATTanz_1_1G50630 or ATTanz_1_3G35830

145. phytyl ester synthase, EC 2.3.1.-
   [FA0706] 18:0-acp [Stearoyl-(acyl-carrier-protein)] [chloroplast] + [GL0201] DG(18:2(9Z,12Z)_18:3(9Z,12Z,15Z)) [chloroplastMembrane] => holo-[acyl-carrier-protein] [chloroplast] + [GL0301] TG(18:2(9Z,12Z)/18:3(9Z,12Z,15Z)/18:0) [plastoglobuli]
   Genes: ATTanz_1_1G50630 or ATTanz_1_3G35830

146. galactolipid galactosyltransferase, EC 2.4.1.184
   [GL0501] MGDG(18:2(9Z,12Z)_18:3(9Z,12Z,15Z)) + [GL0501] MGDG(16:0/18:3(9Z,12Z,15Z)), eukaryotic => [GL0501] DGDG(18:2(9Z,12Z)_18:3(9Z,12Z,15Z)) + [GL0201] DG(16:0/18:3(9Z,12Z,15Z)), eukaryotic  (chloroplastMembrane)

147. phytyl ester synthase, EC 2.3.1.-
   [FA0706] 18:1(9Z)-acp [Oleoyl-(acyl-carrier-protein)] [chloroplast] + [GL0201] DG(16:0/18:3(9Z,12Z,15Z)), eukaryotic [chloroplastMembrane] => holo-[acyl-carrier-protein] [chloroplast] + [GL0301] TG(16:0_18:1(9Z)_18:3(9Z,12Z,15Z)) [plastoglobuli]
   Genes: ATTanz_1_1G50630 or ATTanz_1_3G35830

148. phytyl ester synthase, EC 2.3.1.-
   [FA0705] CoA 18:2(9Z,12Z) [Linoleoyl-CoA] [chloroplastMembrane] + [GL0201] DG(16:0/18:3(9Z,12Z,15Z)), eukaryotic [chloroplastMembrane] => CoA [chloroplast] + [GL0301] TG(16:0_18:2(9Z,12Z)_18:3(9Z,12Z,15Z)) [plastoglobuli]
   Genes: ATTanz_1_1G50630 or ATTanz_1_3G35830

149. phytyl ester synthase, EC 2.3.1.-
   [FA0705] CoA 18:3(9Z,12Z,15Z) [Linolenoyl-CoA] [chloroplastMembrane] + [GL0201] DG(16:0/18:3(9Z,12Z,15Z)), eukaryotic [chloroplastMembrane] => CoA [chloroplast] + [GL0301] TG(16:0_18:3(9Z,12Z,15Z)_18:3(9Z,12Z,15Z)) [plastoglobuli]
   Genes: ATTanz_1_1G50630 or ATTanz_1_3G35830

150. phytyl ester synthase, EC 2.3.1.-
   [FA0705] CoA 16:1(7Z) [cis-hexadec-7-enoyl-CoA] [chloroplastMembrane] + [GL0201] DG(16:0/18:3(9Z,12Z,15Z)), eukaryotic [chloroplastMembrane] => CoA [chloroplast] + [GL0301] TG(16:0_16:1(7Z)_18:3(9Z,12Z,15Z)) [plastoglobuli]
   Genes: ATTanz_1_1G50630 or ATTanz_1_3G35830

151. phytyl ester synthase, EC 2.3.1.-
   [FA0705] CoA 16:2(7Z,10Z) [(7Z,10Z)-Hexadecadienoyl-CoA] [chloroplastMembrane] + [GL0201] DG(16:0/18:3(9Z,12Z,15Z)), eukaryotic [chloroplastMembrane] => CoA [chloroplast] + [GL0301] TG(16:0_16:2(7Z,10Z)_18:3(9Z,12Z,15Z)) [plastoglobuli]
   Genes: ATTanz_1_1G50630 or ATTanz_1_3G35830

152. phytyl ester synthase, EC 2.3.1.-
   [FA0705] CoA 16:3(7Z,10Z,13Z) [(7Z,10Z,13Z)-Hexadecatrienoyl-CoA] [chloroplastMembrane] + [GL0201] DG(16:0/18:3(9Z,12Z,15Z)), eukaryotic [chloroplastMembrane] => CoA [chloroplast] + [GL0301] TG(16:0_16:3(7Z,10Z,13Z)_18:3(9Z,12Z,15Z)) [plastoglobuli]
   Genes: ATTanz_1_1G50630 or ATTanz_1_3G35830

153. phytyl ester synthase, EC 2.3.1.-
   [FA0706] 18:0-acp [Stearoyl-(acyl-carrier-protein)] [chloroplast] + [GL0201] DG(16:0/18:3(9Z,12Z,15Z)), eukaryotic [chloroplastMembrane] => holo-[acyl-carrier-protein] [chloroplast] + [GL0301] TG(16:0/18:3(9Z,12Z,15Z)/18:0) [plastoglobuli]
   Genes: ATTanz_1_1G50630 or ATTanz_1_3G35830

154. phytyl ester synthase, EC 2.3.1.-
   [FA0706] 16:0-acp [Hexadecanoyl-[acyl-carrier-protein]] [chloroplast] + [GL0201] DG(16:0/18:3(9Z,12Z,15Z)), eukaryotic [chloroplastMembrane] => holo-[acyl-carrier-protein] [chloroplast] + [GL0301] TG(16:0_16:0_18:3(9Z,12Z,15Z)) [plastoglobuli]
   Genes: ATTanz_1_1G50630 or ATTanz_1_3G35830